# Cardiolipin Biosynthesis CL(16:0/18:0/18:2(9Z,12Z)/18:2(9Z,12Z)) (SMP0027133, PW028010)

Organism: Homo sapiens
Category: Metabolic

## Description
Cardiolipin (CL) is an important component of the inner mitochondrial membrane where it constitutes about 20% of the total lipid composition. It is essential for the optimal function of numerous enzymes that are involved in mitochondrial energy metabolism. (Wikipedia) Cardiolipin biosynthesis occurs mainly in the mitochondria, but there also exists an alternative synthesis route for CDP-diacylglycerol that takes place in the endoplasmic reticulum. This second route may supplement this pathway. All membrane-localized enzymes are coloured dark green in the image. First, dihydroxyacetone phosphate (or glycerone phosphate) from glycolysis is used by the cytosolic enzyme glycerol-3-phosphate dehydrogenase [NAD(+)] to synthesize sn-glycerol 3-phosphate. Second, the mitochondrial outer membrane enzyme glycerol-3-phosphate acyltransferase esterifies an acyl-group to the sn-1 position of sn-glycerol 3-phosphate to form 1-acyl-sn-glycerol 3-phosphate (lysophosphatidic acid or LPA). Third, the enzyme 1-acyl-sn-glycerol-3-phosphate acyltransferase converts LPA into phosphatidic acid (PA or 1,2-diacyl-sn-glycerol 3-phosphate) by esterifying an acyl-group to the sn-2 position of the glycerol backbone. PA is then transferred to the inner mitochondrial membrane to continue cardiolipin synthesis. Fourth, magnesium-dependent phosphatidate cytidylyltransferase catalyzes the conversion of PA into CDP-diacylglycerol. Fifth, CDP-diacylglycerol--glycerol-3-phosphate 3-phosphatidyltransferase synthesizes phosphatidylglycerophosphate (PGP). Sixth, phosphatidylglycerophosphatase and protein-tyrosine phosphatase dephosphorylates PGP to form phosphatidylglycerol (PG). Last, cardiolipin synthase catalyzes the synthesis of cardiolipin by transferring a phosphatidyl group from a second CDP-diacylglycerol to PG. It requires a divalent metal cation cofactor.

## Proteins
Phosphatidate cytidylyltransferase 2 (CDS2, O95674); Cardiolipin synthase (CRLS1, Q9UJA2); CDP-diacylglycerol--glycerol-3-phosphate 3-phosphatidyltransferase, mitochondrial (PGS1, Q32NB8); Glycerol-3-phosphate acyltransferase 1, mitochondrial (GPAM, Q9HCL2); Glycerol-3-phosphate dehydrogenase [NAD(+)], cytoplasmic (GPD1, P21695); Phosphatidylglycerophosphatase and protein-tyrosine phosphatase 1 (PTPMT1, Q8WUK0); 1-acyl-sn-glycerol-3-phosphate acyltransferase epsilon (AGPAT5, Q9NUQ2)

## Metabolites
CDP-DG(16:0/18:0); CDP-DG(18:2(9Z,12Z)/18:2(9Z,12Z)); CL(16:0/18:0/18:2(9Z,12Z)/18:2(9Z,12Z)); Coenzyme A; Cytidine monophosphate; Cytidine triphosphate; Dihydroxyacetone phosphate; Glycerol 3-phosphate; Hydrogen Ion; LPA(16:0/0:0); NAD; NADH; PA(16:0/18:0); PG(16:0/18:0); PGP(16:0/18:0); Palmityl-CoA; Phosphate; Pyrophosphate; Stearoyl-CoA; Water

## Reactions and transport
1. NADH + Dihydroxyacetone phosphate + Hydrogen Ion => NAD + Glycerol 3-phosphate; catalysed by Glycerol-3-phosphate dehydrogenase [NAD(+)], cytoplasmic (GPD1)
2. Palmityl-CoA + Glycerol 3-phosphate => Coenzyme A + LPA(16:0/0:0); catalysed by Glycerol-3-phosphate acyltransferase 1, mitochondrial (GPAM)
3. Stearoyl-CoA + LPA(16:0/0:0) => Coenzyme A + PA(16:0/18:0); catalysed by 1-acyl-sn-glycerol-3-phosphate acyltransferase epsilon (AGPAT5)
4. Cytidine triphosphate + PA(16:0/18:0) => CDP-DG(16:0/18:0) + Pyrophosphate; catalysed by Phosphatidate cytidylyltransferase 2 (CDS2); EC 2.7.7.41
5. CDP-DG(16:0/18:0) + Glycerol 3-phosphate => Cytidine monophosphate + PGP(16:0/18:0); catalysed by CDP-diacylglycerol--glycerol-3-phosphate 3-phosphatidyltransferase, mitochondrial (PGS1); EC 2.7.8.5
6. Water + PGP(16:0/18:0) => PG(16:0/18:0) + Phosphate; catalysed by Phosphatidylglycerophosphatase and protein-tyrosine phosphatase 1 (PTPMT1)
7. CDP-DG(18:2(9Z,12Z)/18:2(9Z,12Z)) + PG(16:0/18:0) => Cytidine monophosphate + CL(16:0/18:0/18:2(9Z,12Z)/18:2(9Z,12Z)); catalysed by Cardiolipin synthase (CRLS1)

## Linked pathways
Glycolysis via Dihydroxyacetone phosphate

## References
PMID 16678169, PMID 21173190, PMID 22409430, PMID 18238778, PMID 16460752, PMID 24549054, PMID 7772607, PMID 14702039, PMID 17974005